One subsystem of 61648.5 (emmamglass/ProbioticsAndWomensHealth), a genome-scale metabolic model of Kluyvera intermedia: 5 reactions and 20 genes.
The model file names no subsystems; reactions are grouped by the subsystem or pathway that their identifiers have in BiGG, VMH, KEGG or MetaCyc, so a group may be only a fragment of its pathway.
The model names genes by KEGG entries, such as moy:CVS54_01029. These are probably homologs, not this organism's own genes.

1. ATP:carbamate phosphotransferase, EC 2.7.2.2
   Carbamate + ATP ⇌ ADP + Carbamoylphosphate  (cytosol)
   Genes: haxi:HAALTHF_04080n or moy:CVS54_01029 or kin:AB182_21570 or kin:AB182_21565 or kin:AB182_26545 or carc:NY10_818

2. reduced ferredoxin:dinitrogen oxidoreductase (ATP-hydrolysing), EC 1.18.6.1
   N2 + 8 Reducedferredoxin + 16 H2O + 16 ATP ⇌ 8 Oxidizedferredoxin + H2 + 16 ADP + 16 Phosphate + 2 NH3 + 6 H+  (cytosol)
   Genes: mety:MRY16398_27900 or csc:Csac_2463 or dku:Desku_2205 or kin:AB182_11895 or mwo:MWSIV6_0109 or kin:AB182_11890

3. ethylnitronate:oxygen 2-oxidoreductase (nitrite-forming), EC 1.13.12.16
   Ethylnitronate + O2 + H+ + FMNH2 ⇌ H2O + FMN + Acetaldehyde + Nitrite  (cytosol)
   Genes: bao:BAMF_2926 or amij:EQM06_11510 or llg:44548918_01433

4. ammonium-hydroxide:NADP+ oxidoreductase, EC 1.7.1.4
   3 NADH + 4 H+ + Nitrite → NH4OH + H2O + 3 NAD  (cytosol)
   Genes: amr:AM1_3209 or pdz:HHA33_16350 or kin:AB182_27530 or kin:AB182_27525

5. Hydroxylamine Reductase (Nadh), EC 1.7.1.10, 1.7.99.1
   Hydroxylamine + NADH + 2 H+ → H2O + NAD + NH3  (cytosol)
   Genes: kin:AB182_16705

Genes: haxi:HAALTHF_04080n, moy:CVS54_01029, kin:AB182_21570, kin:AB182_21565, kin:AB182_26545, carc:NY10_818, amr:AM1_3209, pdz:HHA33_16350, kin:AB182_27530, kin:AB182_27525, mety:MRY16398_27900, csc:Csac_2463, dku:Desku_2205, kin:AB182_11895, mwo:MWSIV6_0109, kin:AB182_11890, bao:BAMF_2926, amij:EQM06_11510, llg:44548918_01433, kin:AB182_16705

Subsystem: Nitrogen metabolism